Pathway: D-Amino acid metabolism - Pseudoalteromonas sp. LC2018020214
KEGG pathway pslc00470
Organism: Pseudoalteromonas sp. LC2018020214 (Prokaryotes > Bacteria > other Gammaproteobacteria > Pseudoalteromonas)
Derived from the reference map by orthology, which does not show that the pathway is active here.
Class: Metabolism > Metabolism of other amino acids

Reactions:
- L-Alanine <=> D-Alanine (R00401, EC 5.1.1.1). Catalysed by alanine racemase: alr (JG479_13270).
- D-Alanine => D-Alanyl-D-alanine. ATP + 2 D-Alanine <=> ADP + Orthophosphate + D-Alanyl-D-alanine (R01150, EC 6.3.2.4). Catalysed by D-alanine-D-alanine ligase: JG479_03160.
- D-Glutamine => D-Glutamate. D-Glutamine + H2O <=> D-Glutamate + Ammonia (R01579, EC 3.5.1.2). Catalysed by glutaminase: glsB (JG479_12745).
- D-Glutamate => UDP-N-acetylmuramoyl-L-alanyl-D-glutamate. ATP + UDP-N-acetylmuramoyl-L-alanine + D-Glutamate <=> ADP + Orthophosphate + UDP-N-acetylmuramoyl-L-alanyl-D-glutamate (R02783, EC 6.3.2.9). Catalysed by UDP-N-acetylmuramoylalanine--D-glutamate ligase: murD (JG479_03140).
- L-Glutamate <=> D-Glutamate (R00260, EC 5.1.1.3). Catalysed by glutamate racemase: JG479_01435.
- LL-2,6-Diaminoheptanedioate <=> meso-2,6-Diaminoheptanedioate (R02735, EC 5.1.1.7). Catalysed by diaminopimelate epimerase: dapF (JG479_16025).
- meso-2,6-Diaminoheptanedioate => L-Lysine. meso-2,6-Diaminoheptanedioate <=> L-Lysine + CO2 (R00451, EC 4.1.1.20). Catalysed by diaminopimelate decarboxylase: JG479_00850, lysA (JG479_16020).
